SRR9274730.asm1 (Gibbons-Lab/2021_microbiome_course_data): Membrane bioenergetics
Organism: an organism or community that the file does not name
3 reactions and 4 genes.
The model file names no subsystems; reactions are grouped by the subsystem or pathway that their identifiers have in BiGG, VMH, KEGG or MetaCyc, so a group may be only a fragment of its pathway.

reaction | equation | compartment | EC | gene rule | PMID
CYTB_B2: Menaquinol oxidase  71 protons | 2 H+ [cytosol] + Menaquinol 7 [cytosol] + 0.5 O2 [cytosol] → H2O [cytosol] + 2 H+ [extracellular space] + Menaquinone 7 [cytosol] | several | - | k141_2_20 or (k141_2_20 and k141_38_24) | -
FMNRy: FMN reductase  NADPH dependent | FMN C17H19N4O9P + H+ + NADPH → Flavin mononucleotide reduced C17H21N4O9P + NADP+ | cytosol | - | k141_11_15 | -
NTR3B: Nitrate reductase | 2 H+ [cytosol] + Menaquinol 7 [cytosol] + Nitrate [cytosol] → H2O [cytosol] + 2 H+ [extracellular space] + Menaquinone 7 [cytosol] + Nitrite [cytosol] | several | - | k141_34_30 | -

Genes: k141_2_20, k141_38_24, k141_11_15, k141_34_30